Cardiolipin Biosynthesis CL(18:2(9Z,12Z)/20:5(5Z,8Z,11Z,14Z,17Z)/18:4(6Z,9Z,12Z,15Z)/20:4(5Z,8Z,11Z,14Z)) (SMP0218392)

Organism: Homo sapiens
Category: Metabolic

Description:
Cardiolipin (CL) is an important component of the inner mitochondrial membrane where it constitutes about 20% of the total lipid composition. It is essential for the optimal function of numerous enzymes that are involved in mitochondrial energy metabolism (Wikipedia). Cardiolipin biosynthesis occurs mainly in the mitochondria, but there also exists an alternative synthesis route for CDP-diacylglycerol that takes place in the endoplasmic reticulum. This second route may supplement this pathway. All membrane-localized enzymes are coloured dark green in the image. First, dihydroxyacetone phosphate (or glycerone phosphate) from glycolysis is used by the cytosolic enzyme glycerol-3-phosphate dehydrogenase [NAD(+)] to synthesize sn-glycerol 3-phosphate. Second, the mitochondrial outer membrane enzyme glycerol-3-phosphate acyltransferase esterifies an acyl-group to the sn-1 position of sn-glycerol 3-phosphate to form 1-acyl-sn-glycerol 3-phosphate (lysophosphatidic acid or LPA). Third, the enzyme 1-acyl-sn-glycerol-3-phosphate acyltransferase converts LPA into phosphatidic acid (PA or 1,2-diacyl-sn-glycerol 3-phosphate) by esterifying an acyl-group to the sn-2 position of the glycerol backbone. PA is then transferred to the inner mitochondrial membrane to continue cardiolipin synthesis. Fourth, magnesium-dependent phosphatidate cytidylyltransferase catalyzes the conversion of PA into CDP-diacylglycerol. Fifth, CDP-diacylglycerol--glycerol-3-phosphate 3-phosphatidyltransferase synthesizes phosphatidylglycerophosphate (PGP). Sixth, phosphatidylglycerophosphatase and protein-tyrosine phosphatase dephosphorylates PGP to form phosphatidylglycerol (PG). Last, cardiolipin synthase catalyzes the synthesis of cardiolipin by transferring a phosphatidyl group from a second CDP-diacylglycerol to PG. It requires a divalent metal cation cofactor.

References:
PMID 16678169, PMID 21173190, PMID 22409430, PMID 18238778, PMID 24549054, PMID 7772607, PMID 14702039, PMID 17974005